Fatty acid metabolism - Rhodobiaceae bacterium SMS8
KEGG pathway rbs01212
Organism: Rhodobiaceae bacterium SMS8 (Prokaryotes > Bacteria > Alphaproteobacteria > unclassified Rhodobiaceae)
Derived from the reference map by orthology, which does not show that the pathway is active here.
Only part of this genome's gene assignments is listed here.
Class: Pathway map

Fatty acid biosynthesis, elongation (module M00083, complete in this genome):
(1) Acetyl-[acyl-carrier protein] + Malonyl-[acyl-carrier protein] => Acetoacetyl-[acp]. Acetyl-[acyl-carrier protein] + Malonyl-[acyl-carrier protein] <=> Acetoacetyl-[acp] + CO2 + Acyl-carrier protein (R04355, EC 2.3.1.41). Catalysed by 3-oxoacyl-[acyl-carrier-protein] synthase I: fabB (RHODOSMS8_03222).
(2) Acetoacetyl-[acp] => (3R)-3-Hydroxybutanoyl-[acyl-carrier protein]. (3R)-3-Hydroxybutanoyl-[acyl-carrier protein] + NADP+ <=> Acetoacetyl-[acp] + NADPH + H+ (R04533, EC 1.1.1.100). Catalysed by 3-oxoacyl-[acyl-carrier protein] reductase: fabG (RHODOSMS8_00080), fabG2 (RHODOSMS8_02466), bacG (RHODOSMS8_03464).
(3) (3R)-3-Hydroxybutanoyl-[acyl-carrier protein] => But-2-enoyl-[acyl-carrier protein]. (3R)-3-Hydroxybutanoyl-[acyl-carrier protein] <=> But-2-enoyl-[acyl-carrier protein] + H2O (R04428, EC 4.2.1.59). Catalysed by 3-hydroxyacyl-[acyl-carrier protein] dehydratase / trans-2-decenoyl-[acyl-carrier protein] isomerase: fabA (RHODOSMS8_03223); 3-hydroxyacyl-[acyl-carrier-protein] dehydratase: fabZ (RHODOSMS8_00889).
(4) But-2-enoyl-[acyl-carrier protein] => Butyryl-[acp]. Butyryl-[acp] + NAD+ <=> But-2-enoyl-[acyl-carrier protein] + NADH + H+ (R04429, EC 1.3.1.9). Catalysed by enoyl-[acyl-carrier protein] reductase II: RHODOSMS8_00098. Alternatively: Butyryl-[acp] + NADP+ <=> But-2-enoyl-[acyl-carrier protein] + NADPH + H+ (R04430, EC 1.3.1.104). Catalysed by enoyl-[acyl-carrier protein] reductase III: fabL (RHODOSMS8_02171).
(5) Butyryl-[acp] + Malonyl-[acyl-carrier protein] => 3-Oxohexanoyl-[acp]. Butyryl-[acp] + Malonyl-[acyl-carrier protein] <=> 3-Oxohexanoyl-[acp] + CO2 + Acyl-carrier protein (R04952, EC 2.3.1.41). Catalysed by 3-oxoacyl-[acyl-carrier-protein] synthase I: fabB.
(6) 3-Oxohexanoyl-[acp] => (3R)-3-Hydroxyhexanoyl-[acyl-carrier protein]. (3R)-3-Hydroxyhexanoyl-[acyl-carrier protein] + NADP+ <=> 3-Oxohexanoyl-[acp] + NADPH + H+ (R04953, EC 1.1.1.100). Catalysed by 3-oxoacyl-[acyl-carrier protein] reductase: fabG, fabG2, bacG.
(7) (3R)-3-Hydroxyhexanoyl-[acyl-carrier protein] => trans-Hex-2-enoyl-[acp]. (3R)-3-Hydroxyhexanoyl-[acyl-carrier protein] <=> trans-Hex-2-enoyl-[acp] + H2O (R04954, EC 4.2.1.59). Catalysed by 3-hydroxyacyl-[acyl-carrier protein] dehydratase / trans-2-decenoyl-[acyl-carrier protein] isomerase: fabA; 3-hydroxyacyl-[acyl-carrier-protein] dehydratase: fabZ.
(8) trans-Hex-2-enoyl-[acp] => Hexanoyl-[acp]. Hexanoyl-[acp] + NAD+ <=> trans-Hex-2-enoyl-[acp] + NADH + H+ (R04955, EC 1.3.1.9). Catalysed by enoyl-[acyl-carrier protein] reductase II: RHODOSMS8_00098. Alternatively: Hexanoyl-[acp] + NADP+ <=> trans-Hex-2-enoyl-[acp] + NADPH + H+ (R04956, EC 1.3.1.104). Catalysed by enoyl-[acyl-carrier protein] reductase III: fabL.
(9) Hexanoyl-[acp] + Malonyl-[acyl-carrier protein] => 3-Oxooctanoyl-[acp]. Hexanoyl-[acp] + Malonyl-[acyl-carrier protein] <=> 3-Oxooctanoyl-[acp] + CO2 + Acyl-carrier protein (R04957, EC 2.3.1.41). Catalysed by 3-oxoacyl-[acyl-carrier-protein] synthase I: fabB.
(10) 3-Oxooctanoyl-[acp] => (3R)-3-Hydroxyoctanoyl-[acyl-carrier protein]. (3R)-3-Hydroxyoctanoyl-[acyl-carrier protein] + NADP+ <=> 3-Oxooctanoyl-[acp] + NADPH + H+ (R04536, EC 1.1.1.100). Catalysed by 3-oxoacyl-[acyl-carrier protein] reductase: fabG, fabG2, bacG.
(11) (3R)-3-Hydroxyoctanoyl-[acyl-carrier protein] => trans-Oct-2-enoyl-[acp]. (3R)-3-Hydroxyoctanoyl-[acyl-carrier protein] <=> trans-Oct-2-enoyl-[acp] + H2O (R04537, EC 4.2.1.59). Catalysed by 3-hydroxyacyl-[acyl-carrier protein] dehydratase / trans-2-decenoyl-[acyl-carrier protein] isomerase: fabA; 3-hydroxyacyl-[acyl-carrier-protein] dehydratase: fabZ.
(12) trans-Oct-2-enoyl-[acp] => Octanoyl-[acp]. Octanoyl-[acp] + NAD+ <=> trans-Oct-2-enoyl-[acp] + NADH + H+ (R04958, EC 1.3.1.9). Catalysed by enoyl-[acyl-carrier protein] reductase II: RHODOSMS8_00098. Alternatively: Octanoyl-[acp] + NADP+ <=> trans-Oct-2-enoyl-[acp] + NADPH + H+ (R04959, EC 1.3.1.104). Catalysed by enoyl-[acyl-carrier protein] reductase III: fabL.
(13) Octanoyl-[acp] + Malonyl-[acyl-carrier protein] => 3-Oxodecanoyl-[acp]. Octanoyl-[acp] + Malonyl-[acyl-carrier protein] <=> 3-Oxodecanoyl-[acp] + CO2 + Acyl-carrier protein (R04960, EC 2.3.1.41). Catalysed by 3-oxoacyl-[acyl-carrier-protein] synthase I: fabB.
(14) 3-Oxodecanoyl-[acp] => (3R)-3-Hydroxydecanoyl-[acyl-carrier protein]. (3R)-3-Hydroxydecanoyl-[acyl-carrier protein] + NADP+ <=> 3-Oxodecanoyl-[acp] + NADPH (R04534, EC 1.1.1.100). Catalysed by 3-oxoacyl-[acyl-carrier protein] reductase: fabG, fabG2, bacG.
(15) (3R)-3-Hydroxydecanoyl-[acyl-carrier protein] => trans-Dec-2-enoyl-[acp]. (3R)-3-Hydroxydecanoyl-[acyl-carrier protein] <=> trans-Dec-2-enoyl-[acp] + H2O (R04535, EC 4.2.1.59). Catalysed by 3-hydroxyacyl-[acyl-carrier protein] dehydratase / trans-2-decenoyl-[acyl-carrier protein] isomerase: fabA; 3-hydroxyacyl-[acyl-carrier-protein] dehydratase: fabZ.
(16) trans-Dec-2-enoyl-[acp] => Decanoyl-[acp]. Decanoyl-[acp] + NAD+ <=> trans-Dec-2-enoyl-[acp] + NADH + H+ (R04961, EC 1.3.1.9). Catalysed by enoyl-[acyl-carrier protein] reductase II: RHODOSMS8_00098. Alternatively: Decanoyl-[acp] + NADP+ <=> trans-Dec-2-enoyl-[acp] + NADPH + H+ (R04962, EC 1.3.1.104). Catalysed by enoyl-[acyl-carrier protein] reductase III: fabL.
(17) Decanoyl-[acp] + Malonyl-[acyl-carrier protein] => 3-Oxododecanoyl-[acp]. Decanoyl-[acp] + Malonyl-[acyl-carrier protein] <=> 3-Oxododecanoyl-[acp] + CO2 + Acyl-carrier protein (R04963, EC 2.3.1.41). Catalysed by 3-oxoacyl-[acyl-carrier-protein] synthase I: fabB.
(18) 3-Oxododecanoyl-[acp] => (3R)-3-Hydroxydodecanoyl-[acyl-carrier protein]. (3R)-3-Hydroxydodecanoyl-[acyl-carrier protein] + NADP+ <=> 3-Oxododecanoyl-[acp] + NADPH + H+ (R04964, EC 1.1.1.100). Catalysed by 3-oxoacyl-[acyl-carrier protein] reductase: fabG, fabG2, bacG.
(19) (3R)-3-Hydroxydodecanoyl-[acyl-carrier protein] => trans-Dodec-2-enoyl-[acp]. (3R)-3-Hydroxydodecanoyl-[acyl-carrier protein] <=> trans-Dodec-2-enoyl-[acp] + H2O (R04965, EC 4.2.1.59). Catalysed by 3-hydroxyacyl-[acyl-carrier protein] dehydratase / trans-2-decenoyl-[acyl-carrier protein] isomerase: fabA; 3-hydroxyacyl-[acyl-carrier-protein] dehydratase: fabZ.
(20) trans-Dodec-2-enoyl-[acp] => Dodecanoyl-[acyl-carrier protein]. Dodecanoyl-[acyl-carrier protein] + NAD+ <=> trans-Dodec-2-enoyl-[acp] + NADH + H+ (R04724, EC 1.3.1.9). Catalysed by enoyl-[acyl-carrier protein] reductase II: RHODOSMS8_00098. Alternatively: Dodecanoyl-[acyl-carrier protein] + NADP+ <=> trans-Dodec-2-enoyl-[acp] + NADPH + H+ (R04725, EC 1.3.1.104). Catalysed by enoyl-[acyl-carrier protein] reductase III: fabL.
(21) Dodecanoyl-[acyl-carrier protein] + Malonyl-[acyl-carrier protein] => 3-Oxotetradecanoyl-[acp]. Dodecanoyl-[acyl-carrier protein] + Malonyl-[acyl-carrier protein] <=> 3-Oxotetradecanoyl-[acp] + CO2 + Acyl-carrier protein (R04726, EC 2.3.1.41). Catalysed by 3-oxoacyl-[acyl-carrier-protein] synthase I: fabB.
(22) 3-Oxotetradecanoyl-[acp] => (3R)-3-Hydroxytetradecanoyl-[acyl-carrier protein]. (3R)-3-Hydroxytetradecanoyl-[acyl-carrier protein] + NADP+ <=> 3-Oxotetradecanoyl-[acp] + NADPH + H+ (R04566, EC 1.1.1.100). Catalysed by 3-oxoacyl-[acyl-carrier protein] reductase: fabG, fabG2, bacG.
(23) (3R)-3-Hydroxytetradecanoyl-[acyl-carrier protein] => trans-Tetradec-2-enoyl-[acp]. (3R)-3-Hydroxytetradecanoyl-[acyl-carrier protein] <=> trans-Tetradec-2-enoyl-[acp] + H2O (R04568, EC 4.2.1.59). Catalysed by 3-hydroxyacyl-[acyl-carrier protein] dehydratase / trans-2-decenoyl-[acyl-carrier protein] isomerase: fabA; 3-hydroxyacyl-[acyl-carrier-protein] dehydratase: fabZ.
(24) trans-Tetradec-2-enoyl-[acp] => Tetradecanoyl-[acp]. Tetradecanoyl-[acp] + NAD+ <=> trans-Tetradec-2-enoyl-[acp] + NADH + H+ (R04966, EC 1.3.1.9). Catalysed by enoyl-[acyl-carrier protein] reductase II: RHODOSMS8_00098. Alternatively: Tetradecanoyl-[acp] + NADP+ <=> trans-Tetradec-2-enoyl-[acp] + NADPH + H+ (R04967, EC 1.3.1.104). Catalysed by enoyl-[acyl-carrier protein] reductase III: fabL.
(25) Tetradecanoyl-[acp] + Malonyl-[acyl-carrier protein] => 3-Oxohexadecanoyl-[acp]. Tetradecanoyl-[acp] + Malonyl-[acyl-carrier protein] <=> 3-Oxohexadecanoyl-[acp] + CO2 + Acyl-carrier protein (R04968, EC 2.3.1.41). Catalysed by 3-oxoacyl-[acyl-carrier-protein] synthase I: fabB.
(26) 3-Oxohexadecanoyl-[acp] => (3R)-3-Hydroxypalmitoyl-[acyl-carrier protein]. (3R)-3-Hydroxypalmitoyl-[acyl-carrier protein] + NADP+ <=> 3-Oxohexadecanoyl-[acp] + NADPH + H+ (R04543, EC 1.1.1.100). Catalysed by 3-oxoacyl-[acyl-carrier protein] reductase: fabG, fabG2, bacG.
(27) (3R)-3-Hydroxypalmitoyl-[acyl-carrier protein] => trans-Hexadec-2-enoyl-[acp]. (3R)-3-Hydroxypalmitoyl-[acyl-carrier protein] <=> trans-Hexadec-2-enoyl-[acp] + H2O (R04544, EC 4.2.1.59). Catalysed by 3-hydroxyacyl-[acyl-carrier protein] dehydratase / trans-2-decenoyl-[acyl-carrier protein] isomerase: fabA; 3-hydroxyacyl-[acyl-carrier-protein] dehydratase: fabZ.
(28) trans-Hexadec-2-enoyl-[acp] => Hexadecanoyl-[acp]. Hexadecanoyl-[acp] + NAD+ <=> trans-Hexadec-2-enoyl-[acp] + NADH + H+ (R04969, EC 1.3.1.9). Catalysed by enoyl-[acyl-carrier protein] reductase II: RHODOSMS8_00098. Alternatively: Hexadecanoyl-[acp] + NADP+ <=> trans-Hexadec-2-enoyl-[acp] + NADPH + H+ (R04970, EC 1.3.1.104). Catalysed by enoyl-[acyl-carrier protein] reductase III: fabL.

beta-Oxidation (module M00087, complete in this genome):
(1) Palmitoyl-CoA => trans-Hexadec-2-enoyl-CoA. Palmitoyl-CoA + FAD <=> trans-Hexadec-2-enoyl-CoA + FADH2 (R01279, EC 1.3.8.7, 1.3.8.8). Catalysed by acyl-CoA dehydrogenase: carC (RHODOSMS8_00067), carC (RHODOSMS8_00170), carC (RHODOSMS8_00513), RHODOSMS8_00759, RHODOSMS8_01495, mmgC (RHODOSMS8_02576), acrC (RHODOSMS8_02748), carC (RHODOSMS8_03400), acrC (RHODOSMS8_03407); long-chain-acyl-CoA dehydrogenase: acrC (RHODOSMS8_03722).
(2) trans-Hexadec-2-enoyl-CoA <=> (S)-3-Hydroxyhexadecanoyl-CoA. (S)-3-Hydroxyhexadecanoyl-CoA <=> trans-Hexadec-2-enoyl-CoA + H2O (R04738, EC 4.2.1.17). Catalysed by enoyl-CoA hydratase: echA8 (RHODOSMS8_03244).
(3) (S)-3-Hydroxyhexadecanoyl-CoA <=> 3-Oxopalmitoyl-CoA. (S)-3-Hydroxyhexadecanoyl-CoA + NAD+ <=> 3-Oxopalmitoyl-CoA + NADH + H+ (R04737, EC 1.1.1.35). Catalysed by 3-hydroxyacyl-CoA dehydrogenase: fadJ (RHODOSMS8_02368).
(4) 3-Oxopalmitoyl-CoA <=> Tetradecanoyl-CoA + Acetyl-CoA. Reaction R03991.
(5) Tetradecanoyl-CoA => trans-Tetradec-2-enoyl-CoA. Tetradecanoyl-CoA + FAD <=> trans-Tetradec-2-enoyl-CoA + FADH2 (R03990, EC 1.3.8.7, 1.3.8.8). Catalysed by acyl-CoA dehydrogenase: carC, RHODOSMS8_00759, RHODOSMS8_01495, mmgC, acrC; long-chain-acyl-CoA dehydrogenase: acrC.
(6) trans-Tetradec-2-enoyl-CoA <=> (S)-3-Hydroxytetradecanoyl-CoA. (S)-3-Hydroxytetradecanoyl-CoA <=> trans-Tetradec-2-enoyl-CoA + H2O (R04740, EC 4.2.1.17). Catalysed by enoyl-CoA hydratase: echA8.
(7) (S)-3-Hydroxytetradecanoyl-CoA <=> 3-Oxotetradecanoyl-CoA. (S)-3-Hydroxytetradecanoyl-CoA + NAD+ <=> 3-Oxotetradecanoyl-CoA + NADH (R04739, EC 1.1.1.35). Catalysed by 3-hydroxyacyl-CoA dehydrogenase: fadJ.
(8) 3-Oxotetradecanoyl-CoA <=> Lauroyl-CoA + Acetyl-CoA. Reaction R03858.
(9) Lauroyl-CoA => 2-trans-Dodecenoyl-CoA. Lauroyl-CoA + FAD <=> 2-trans-Dodecenoyl-CoA + FADH2 (R03857, EC 1.3.8.7, 1.3.8.8). Catalysed by acyl-CoA dehydrogenase: carC, RHODOSMS8_00759, RHODOSMS8_01495, mmgC, acrC; long-chain-acyl-CoA dehydrogenase: acrC.
(10) 2-trans-Dodecenoyl-CoA <=> (S)-3-Hydroxydodecanoyl-CoA. (S)-3-Hydroxydodecanoyl-CoA <=> 2-trans-Dodecenoyl-CoA + H2O (R04170, EC 4.2.1.17). Catalysed by enoyl-CoA hydratase: echA8.
(11) (S)-3-Hydroxydodecanoyl-CoA <=> 3-Oxododecanoyl-CoA. (S)-3-Hydroxydodecanoyl-CoA + NAD+ <=> 3-Oxododecanoyl-CoA + NADH + H+ (R04741, EC 1.1.1.35). Catalysed by 3-hydroxyacyl-CoA dehydrogenase: fadJ.
(12) 3-Oxododecanoyl-CoA <=> Decanoyl-CoA + Acetyl-CoA. Reaction R04742.
(13) Decanoyl-CoA => trans-Dec-2-enoyl-CoA. Decanoyl-CoA + FAD <=> trans-Dec-2-enoyl-CoA + FADH2 (R04754, EC 1.3.8.7, 1.3.8.8). Catalysed by acyl-CoA dehydrogenase: carC, RHODOSMS8_00759, RHODOSMS8_01495, mmgC, acrC; long-chain-acyl-CoA dehydrogenase: acrC.
(14) trans-Dec-2-enoyl-CoA <=> (S)-Hydroxydecanoyl-CoA. (S)-Hydroxydecanoyl-CoA <=> trans-Dec-2-enoyl-CoA + H2O (R04744, EC 4.2.1.17). Catalysed by enoyl-CoA hydratase: echA8.
(15) (S)-Hydroxydecanoyl-CoA <=> 3-Oxodecanoyl-CoA. (S)-Hydroxydecanoyl-CoA + NAD+ <=> 3-Oxodecanoyl-CoA + NADH + H+ (R04743, EC 1.1.1.35). Catalysed by 3-hydroxyacyl-CoA dehydrogenase: fadJ.
(16) 3-Oxodecanoyl-CoA <=> Octanoyl-CoA + Acetyl-CoA. Reaction R03778.
(17) Octanoyl-CoA => trans-Oct-2-enoyl-CoA. Octanoyl-CoA + FAD <=> trans-Oct-2-enoyl-CoA + FADH2 (R03777, EC 1.3.8.7, 1.3.8.8). Catalysed by acyl-CoA dehydrogenase: carC, RHODOSMS8_00759, RHODOSMS8_01495, mmgC, acrC; long-chain-acyl-CoA dehydrogenase: acrC.
(18) trans-Oct-2-enoyl-CoA <=> (S)-3-Hydroxyoctanoyl-CoA. (S)-3-Hydroxyoctanoyl-CoA <=> trans-Oct-2-enoyl-CoA + H2O (R04746, EC 4.2.1.17). Catalysed by enoyl-CoA hydratase: echA8.
(19) (S)-3-Hydroxyoctanoyl-CoA <=> 3-Oxooctanoyl-CoA. (S)-3-Hydroxyoctanoyl-CoA + NAD+ <=> 3-Oxooctanoyl-CoA + NADH + H+ (R04745, EC 1.1.1.35). Catalysed by 3-hydroxyacyl-CoA dehydrogenase: fadJ.
(20) 3-Oxooctanoyl-CoA <=> Hexanoyl-CoA + Acetyl-CoA. Reaction R04747.
(21) Hexanoyl-CoA => trans-Hex-2-enoyl-CoA. Hexanoyl-CoA + FAD <=> trans-Hex-2-enoyl-CoA + FADH2 (R04751, EC 1.3.8.7, 1.3.8.8). Catalysed by acyl-CoA dehydrogenase: carC, RHODOSMS8_00759, RHODOSMS8_01495, mmgC, acrC; long-chain-acyl-CoA dehydrogenase: acrC.
(22) trans-Hex-2-enoyl-CoA <=> (S)-Hydroxyhexanoyl-CoA. (S)-Hydroxyhexanoyl-CoA <=> trans-Hex-2-enoyl-CoA + H2O (R04749, EC 4.2.1.17). Catalysed by enoyl-CoA hydratase: echA8.
(23) (S)-Hydroxyhexanoyl-CoA <=> 3-Oxohexanoyl-CoA. (S)-Hydroxyhexanoyl-CoA + NAD+ <=> 3-Oxohexanoyl-CoA + NADH + H+ (R04748, EC 1.1.1.35). Catalysed by 3-hydroxyacyl-CoA dehydrogenase: fadJ.
(24) 3-Oxohexanoyl-CoA <=> Butanoyl-CoA + Acetyl-CoA. Acetyl-CoA + Butanoyl-CoA <=> CoA + 3-Oxohexanoyl-CoA (R01177, EC 2.3.1.9). Catalysed by acetyl-CoA C-acetyltransferase: fadA (RHODOSMS8_00521), RHODOSMS8_00824, RHODOSMS8_01046, thlA (RHODOSMS8_01373), fadA (RHODOSMS8_02731), fadA (RHODOSMS8_03755).
(25) Butanoyl-CoA <=> Crotonoyl-CoA. Butanoyl-CoA + FAD <=> FADH2 + Crotonoyl-CoA (R01175, EC 1.3.8.7). Catalysed by acyl-CoA dehydrogenase: carC, RHODOSMS8_00759, RHODOSMS8_01495, mmgC, acrC.
(26) Crotonoyl-CoA <=> (S)-3-Hydroxybutanoyl-CoA. (S)-3-Hydroxybutanoyl-CoA <=> Crotonoyl-CoA + H2O (R03026, EC 4.2.1.17). Catalysed by enoyl-CoA hydratase: echA8.
(27) (S)-3-Hydroxybutanoyl-CoA <=> Acetoacetyl-CoA. (S)-3-Hydroxybutanoyl-CoA + NAD+ <=> Acetoacetyl-CoA + NADH + H+ (R01975, EC 1.1.1.35). Catalysed by 3-hydroxyacyl-CoA dehydrogenase: fadJ.
(28) Acetoacetyl-CoA <=> Acetyl-CoA. 2 Acetyl-CoA <=> CoA + Acetoacetyl-CoA (R00238, EC 2.3.1.9). Catalysed by acetyl-CoA C-acetyltransferase: fadA, RHODOSMS8_00824, RHODOSMS8_01046, thlA.

Fatty acid biosynthesis, initiation (module M00082, complete in this genome):
(1) Acetyl-CoA => Malonyl-CoA. ATP + Acetyl-CoA + HCO3- <=> ADP + Orthophosphate + Malonyl-CoA (R00742, EC 6.4.1.2). Catalysed by acetyl-CoA carboxylase, biotin carboxylase subunit: accC (RHODOSMS8_00735); acetyl-CoA carboxylase carboxyl transferase subunit alpha: accA (RHODOSMS8_02553); acetyl-CoA carboxylase carboxyl transferase subunit beta: accD (RHODOSMS8_03340); acetyl-CoA carboxylase biotin carboxyl carrier protein: accB (RHODOSMS8_00736).
(2) Malonyl-CoA => Malonyl-[acyl-carrier protein]. Malonyl-CoA + Acyl-carrier protein <=> CoA + Malonyl-[acyl-carrier protein] (R01626, EC 2.3.1.39). Catalysed by [acyl-carrier-protein] S-malonyltransferase: fabD (RHODOSMS8_00682).
(3) From the substrate of step 1: Acetyl-CoA => Acetyl-[acyl-carrier protein]. Reaction R01624.
(4) Acetyl-[acyl-carrier protein] + Malonyl-[acyl-carrier protein] => Acetoacetyl-[acp]. Reaction R04355 (fabB), as in step 1 of module M00083.
Alternative to steps 3-4: Acetyl-CoA + Malonyl-[acyl-carrier protein] => Acetoacetyl-[acp]. Acetyl-CoA + Malonyl-[acyl-carrier protein] <=> Acetoacetyl-[acp] + CoA + CO2 (R10707, EC 2.3.1.180). Catalysed by 3-oxoacyl-[acyl-carrier-protein] synthase III: fabH (RHODOSMS8_01210); acetoacetyl-[acyl-carrier protein] synthase: fabY (RHODOSMS8_00557).

Further reactions:
Hexadecanoic acid => Palmitoyl-CoA. ATP + Hexadecanoic acid + CoA <=> AMP + Palmitoyl-CoA + Diphosphate (R01280, EC 6.2.1.3). Catalysed by long-chain-fatty-acid---CoA ligase: RHODOSMS8_03706.
Hexadecanoyl-[acp] => 3-Oxostearoyl-[acp]. Hexadecanoyl-[acp] + Malonyl-[acyl-carrier protein] <=> 3-Oxostearoyl-[acp] + Acyl-carrier protein + CO2 (R07762, EC 2.3.1.41). Catalysed by 3-oxoacyl-[acyl-carrier-protein] synthase I: fabB.
3-Oxostearoyl-[acp] => (3R)-3-Hydroxyoctadecanoyl-[acyl-carrier protein]. 3-Oxostearoyl-[acp] + NADPH + H+ <=> (3R)-3-Hydroxyoctadecanoyl-[acyl-carrier protein] + NADP+ (R07763, EC 1.1.1.100). Catalysed by 3-oxoacyl-[acyl-carrier protein] reductase: fabG, fabG2, bacG.
(3R)-3-Hydroxyoctadecanoyl-[acyl-carrier protein] => (2E)-Octadecenoyl-[acp]. (3R)-3-Hydroxyoctadecanoyl-[acyl-carrier protein] <=> (2E)-Octadecenoyl-[acp] + H2O (R07764, EC 2.3.1.-, 4.2.1.-). Catalysed by 3-hydroxyacyl-[acyl-carrier-protein] dehydratase: fabZ.
(2E)-Octadecenoyl-[acp] => Octadecanoyl-[acyl-carrier protein]. (2E)-Octadecenoyl-[acp] + NADH + H+ <=> Octadecanoyl-[acyl-carrier protein] + NAD+ (R07765, EC 1.3.1.9). Catalysed by enoyl-[acyl-carrier protein] reductase II: RHODOSMS8_00098.

Modules complete in this genome:
beta-Oxidation, acyl-CoA synthesis (M00086)
Fatty acid biosynthesis, initiation (M00082)
Fatty acid biosynthesis, elongation (M00083)
beta-Oxidation (M00087)

Related pathways:
Citrate cycle (TCA cycle)
